One subsystem of filtered-Reactions.tbl (DriesClose/Validation-PaRMMoSaHN), a genome-scale metabolic model of an organism or community that the file does not name: 23 reactions and 4 genes.

1. Acetyl-CoA:acetyl-CoA C-acetyltransferase, EC 2.3.1.16, 2.3.1.9
   2 Acetyl-CoA ⇌ CoA + Acetoacetyl-CoA  (cytosol)
   Genes: OCPOBL_18985

2. (S)-3-Hydroxybutanoyl-CoA:NAD+ oxidoreductase, EC 1.1.1.35
   NAD + (S)-3-Hydroxybutyryl-CoA ⇌ H+ + NADH + Acetoacetyl-CoA  (cytosol)
   Genes: OCPOBL_18975

3. L-Glutamate:NAD+ oxidoreductase (deaminating), EC 1.4.1.2
   H2O + NAD + L-Glutamate ⇌ H+ + NH3 + NADH + 2-Oxoglutarate  (cytosol)
   Genes: OCPOBL_28520

4. (S)-3-Hydroxyhexadecanoyl-CoA:NAD+ oxidoreductase, EC 1.1.1.35
   NAD + (S)-3-Hydroxyhexadecanoyl-CoA ⇌ H+ + NADH + 3-Oxopalmitoyl-CoA  (cytosol)
   Genes: OCPOBL_18975

5. (S)-3-Hydroxydodecanoyl-CoA:NAD+ oxidoreductase, EC 1.1.1.35
   NAD + (S)-3-Hydroxydodecanoyl-CoA ⇌ H+ + NADH + 3-Oxododecanoyl-CoA  (cytosol)
   Genes: OCPOBL_18975

6. (S)-Hydroxydecanoyl-CoA:NAD+ oxidoreductase, EC 1.1.1.35
   NAD + (S)-Hydroxydecanoyl-CoA ⇌ H+ + NADH + 3-Oxodecanoyl-CoA  (cytosol)
   Genes: OCPOBL_18975

7. (S)-Hydroxyoctanoyl-CoA:NAD+ oxidoreductase, EC 1.1.1.35
   NAD + (S)-Hydroxyoctanoyl-CoA ⇌ H+ + NADH + 3-Oxooctanoyl-CoA  (cytosol)
   Genes: OCPOBL_18975

8. (S)-Hydroxyhexanoyl-CoA:NAD+ oxidoreductase, EC 1.1.1.35
   NAD + (S)-Hydroxyhexanoyl-CoA ⇌ H+ + NADH + 3-Oxohexanoyl-CoA  (cytosol)
   Genes: OCPOBL_18975

9. butanoyl-CoA:acetyl-CoA C-butanoyltransferase, EC 2.3.1.9, 2.3.1.16
   Acetyl-CoA + Butyryl-CoA ⇌ CoA + 3-Oxohexanoyl-CoA  (cytosol)
   Genes: OCPOBL_18985

10. 3alpha,7alpha,24-trihydroxy-5beta-cholestanoyl-CoA:NAD+ oxidoreductase, EC 1.1.1.35
   NAD + 3alpha,7alpha,24-Trihydroxy-5beta-cholestanoyl-CoA ⇌ H+ + NADH + 3alpha,7alpha-Dihydroxy-5beta-24-oxocholestanoyl-CoA  (cytosol)
   Genes: OCPOBL_18975

11. 3alpha,7alpha,12alpha,24-tetrahydroxy-5beta-cholestanoyl-CoA:NAD+ oxidoreductase, EC 1.1.1.35
   NAD + 3alpha,7alpha,12alpha,24-Tetrahydroxy-5beta-cholestanoyl-CoA ⇌ H+ + NADH + 3alpha,7alpha,12alpha-Trihydroxy-5beta-24-oxocholestanoyl-CoA  (cytosol)
   Genes: OCPOBL_18975

12. 3alpha,7alpha,12alpha,24-tetrahydroxy-5beta-cholestanoyl-CoA:NAD+ oxidoreductase, EC 1.1.1.35
   NAD + (24R,25R)-3alpha,7alpha,12alpha,24-Tetrahydroxy-5beta-cholestan-26- oyl-CoA ⇌ H+ + NADH + 3alpha,7alpha,12alpha-Trihydroxy-5beta-24-oxocholestanoyl-CoA  (cytosol)
   Genes: OCPOBL_18975

13. (3S)-3-Hydroxyacyl-CoA:NAD+ oxidoreductase, EC 1.1.1.35
   NAD + (Hydroxymethylphenyl)succinyl-CoA ⇌ H+ + NADH + Benzoylsuccinyl-CoA  (cytosol)
   Genes: OCPOBL_18975

14. (S)-3-hydroxyacyl-CoA:NAD+ oxidoreductase, EC 1.1.1.35
   H+ + NADH + 3-Oxoadipyl-CoA → NAD + (3S)-3-Hydroxyadipyl-CoA  (cytosol)
   Genes: OCPOBL_18975

15. (3S)-3-Hydroxyacyl-CoA:NAD+ oxidoreductase, EC 1.1.1.35
   NAD + (S)-3-Hydroxyacyl-CoA ⇌ H+ + NADH + 3-Oxoacyl-CoA  (cytosol)
   Genes: OCPOBL_18975

16. (S)-3-Hydroxytetradecanoyl-CoA:NAD+ oxidoreductase, EC 1.1.1.35
   H+ + NADH + 3-Oxotetradecanoyl-CoA → NAD + (S)-3-Hydroxytetradecanoyl-CoA  (cytosol)
   Genes: OCPOBL_18975

17. rxn07680, EC 1.1.1.35
   NAD + 3-Hydroxy-OPC8-CoA ⇌ H+ + NADH + 3-Oxo-OPC8-CoA  (cytosol)
   Genes: OCPOBL_18975

18. rxn07684, EC 1.1.1.35
   NAD + 3-Hydroxy-OPC6-CoA ⇌ H+ + NADH + 3-Oxo-OPC6-CoA  (cytosol)
   Genes: OCPOBL_18975

19. rxn07688, EC 1.1.1.35
   NAD + 3-Hydroxy-OPC4-CoA ⇌ H+ + NADH + 3-Oxo-OPC4-CoA  (cytosol)
   Genes: OCPOBL_18975

20. 3-hydroxy-5-methylhex-4-enoyl-CoA:NAD+ oxidoreductase, EC 1.1.1.35
   NAD + 3-Hydroxy-5-methylhex-4-enoyl-CoA ⇌ H+ + NADH + 5-Methyl-3-oxo-4-hexenoyl-CoA  (cytosol)
   Genes: OCPOBL_18975

21. 3-hydroxyacyl-CoA dehydrogenase (3-oxooctadecanoyl-CoA), EC 1.1.1.35
   NAD + (S)-3-Hydroxyoctadecanoyl-CoA → H+ + NADH + 3-Oxostearoyl-CoA  (cytosol)
   Genes: OCPOBL_18975

22. 3-Hydroxy-2-methylpropanoate:NAD+ oxidoreductase, EC 1.1.1.35
   NAD + (2R)-3-hydroxy-2-methylpropanoate ⇌ H+ + NADH + (2S)-2-methyl-3-oxopropanoate  (cytosol)
   Genes: OCPOBL_18975

23. Butyryl-CoA dehydrogenase (Etf complex), EC 1.3.1.109
   2 NADH + Crotonyl-CoA + 2 Oxidizedferredoxin → 2 NAD + Butyryl-CoA + 2 Reducedferredoxin  (cytosol)
   Genes: OCPOBL_18970

Genes: OCPOBL_18985, OCPOBL_28520, OCPOBL_18975, OCPOBL_18970

Subsystem: L-glutamate degradation V (via hydroxyglutarate)